One subsystem of B_wexlerae (DriesClose/Validation-PaRMMoSaHN), a genome-scale metabolic model of an organism or community that the file does not name: 9 reactions and 3 genes.

reaction | equation | compartment | EC | gene rule | PMID
4-hydroxybenzaldehyde:NAD+ oxidoreductase | H2O + NAD + p-Hydroxybenzaldehyde <-> 2 H+ + NADH + 4-Hydroxybenzoate | cytosol | 1.2.1.28 | KMAKEL_18435 | -
Benzaldehyde:NAD+ oxidoreductase | H2O + NAD + Benzaldehyde <-> 2 H+ + NADH + Benzoate | cytosol | 1.2.1.28 | KMAKEL_18435 | -
cyclohexanol:NAD+ oxidoreductase | H+ + NADH + Cyclohexanone <-> NAD + Hexalin | cytosol | 1.1.1.245 | KMAKEL_20910 | -
Phenylethylalcohol:NAD+ oxidoreductase | NAD + 2-phenylethanol <-> H+ + NADH + alpha-Tolualdehyde | cytosol | 1.1.1.1 | KMAKEL_11665 | -
4-Hydroxyphenylethanol:NAD+ oxidoreductase | NAD + Tyrosol <-> H+ + NADH + 4-Hydroxyphenylacetaldehyde | cytosol | 1.1.1.1 | KMAKEL_11665 | -
p-Methylbenzaldehyde:NADP+ oxidoreductase | H2O + NADP + p-Tolualdehyde <-> 2 H+ + NADPH + Toluate | cytosol | 1.2.1.7 | KMAKEL_18435 | -
rxn03934 | H2O + NADP + o-Tolualdehyde <-> 2 H+ + NADPH + o-Toluate | cytosol | 1.2.1.7 | KMAKEL_18435 | -
rxn03935 | H2O + NADP + m-Tolualdehyde <-> 2 H+ + NADPH + m-toluate | cytosol | 1.2.1.7 | KMAKEL_18435 | -
3-hydroxybenzaldehyde:NAD+ oxidoreductase | H2O + NAD + 3-Hydroxybenzaldehyde <-> 2 H+ + NADH + 3-Hydroxybenzoate | cytosol | 1.2.1.28 | KMAKEL_18435 | -

Subsystem: toluene degradation to benzoate